Cardiolipin Biosynthesis CL(14:0/i-14:0/21:0/22:0) (SMP0203076, PW204769)

Organism: Homo sapiens
Category: Metabolite Pathway / Metabolic

Description
Cardiolipin (CL) is an important component of the inner mitochondrial membrane where it constitutes about 20% of the total lipid composition. It is essential for the optimal function of numerous enzymes that are involved in mitochondrial energy metabolism (Wikipedia). Cardiolipin biosynthesis occurs mainly in the mitochondria, but there also exists an alternative synthesis route for CDP-diacylglycerol that takes place in the endoplasmic reticulum. This second route may supplement this pathway. All membrane-localized enzymes are coloured dark green in the image. First, dihydroxyacetone phosphate (or glycerone phosphate) from glycolysis is used by the cytosolic enzyme glycerol-3-phosphate dehydrogenase [NAD(+)] to synthesize sn-glycerol 3-phosphate. Second, the mitochondrial outer membrane enzyme glycerol-3-phosphate acyltransferase esterifies an acyl-group to the sn-1 position of sn-glycerol 3-phosphate to form 1-acyl-sn-glycerol 3-phosphate (lysophosphatidic acid or LPA). Third, the enzyme 1-acyl-sn-glycerol-3-phosphate acyltransferase converts LPA into phosphatidic acid (PA or 1,2-diacyl-sn-glycerol 3-phosphate) by esterifying an acyl-group to the sn-2 position of the glycerol backbone. PA is then transferred to the inner mitochondrial membrane to continue cardiolipin synthesis. Fourth, magnesium-dependent phosphatidate cytidylyltransferase catalyzes the conversion of PA into CDP-diacylglycerol. Fifth, CDP-diacylglycerol--glycerol-3-phosphate 3-phosphatidyltransferase synthesizes phosphatidylglycerophosphate (PGP). Sixth, phosphatidylglycerophosphatase and protein-tyrosine phosphatase dephosphorylates PGP to form phosphatidylglycerol (PG). Last, cardiolipin synthase catalyzes the synthesis of cardiolipin by transferring a phosphatidyl group from a second CDP-diacylglycerol to PG. It requires a divalent metal cation cofactor.

Proteins
Glycerol-3-phosphate dehydrogenase [NAD(+)], cytoplasmic (GPD1, P21695); 1-Acyl-sn-glycerol-3-phosphate acyltransferase epsilon (AGPAT5, Q9NUQ2); Phosphatidate cytidylyltransferase 2 (CDS2, O95674); CDP-diacylglycerol--glycerol-3-phosphate 3-phosphatidyltransferase, mitochondrial (PGS1, Q32NB8); Phosphatidylglycerophosphatase and protein-tyrosine phosphatase 1 (PTPMT1, Q8WUK0); Glycerol-3-phosphate acyltransferase

Genes in the diagram
GPAM

Metabolites
Coenzyme A; Cytidine monophosphate; Cytidine triphosphate; Dihydroxyacetone phosphate; Glycerol 3-phosphate; Hydrogen Ion; Isotetradecanoyl-CoA; LysoPA(14:0/0:0); NAD; NADH; PG(16:0/16:0); Phosphate; Pyrophosphate; Tetradecanoyl-CoA ; Water

Reactions among these elements
1. Dihydroxyacetone phosphate + NADH => Glycerol 3-phosphate + NAD; enzyme: Glycerol-3-phosphate dehydrogenase [NAD(+)], cytoplasmic (GPD1)
2. Tetradecanoyl-CoA  + Glycerol 3-phosphate => Coenzyme A + LysoPA(14:0/0:0); enzyme: Glycerol-3-phosphate acyltransferase (GPAM), glycerol-3-phosphate acyltransferase

References
PMID 16678169, PMID 21173190, PMID 22409430, PMID 18238778, PMID 24549054, PMID 7772607, PMID 14702039, PMID 17974005